Glycine, serine, alanine, and threonine metabolism in Streptococcus pneumoniae NorthCarolina6A 23
Subsystem of AGORA2 Streptococcus pneumoniae NorthCarolina6A 23, a genome-scale metabolic model of Streptococcus pneumoniae NorthCarolina6A 23, version 2.01. It holds 11 reactions and 9 genes.

1. aspartate kinase, irreversible (ASPKi)
   L-aspartate + ATP → 4-Phospho-L-aspartate + ADP  (cytosol)
   Genes: 760887.3.461.peg

2. aspartate-semialdehyde dehydrogenase (ASAD), EC 1.2.1.11
   L-Aspartate 4-semialdehyde + NADP+ + phosphate ⇌ 4-Phospho-L-aspartate + H+ + NADPH  (cytosol)
   Genes: 760887.3.1051_2.peg

3. homoserine dehydrogenase (NADH) (HSDx), EC 1.1.1.3
   L-homoserine + NAD+ ⇌ L-Aspartate 4-semialdehyde + H+ + NADH  (cytosol)
   Genes: 760887.3.1378.peg

4. homoserine dehydrogenase (NADPH) (HSDy), EC 1.1.1.3
   L-homoserine + NADP+ ⇌ L-Aspartate 4-semialdehyde + H+ + NADPH  (cytosol)
   Genes: 760887.3.1378.peg

5. homoserine kinase (HSK), EC 2.7.1.39
   ATP + L-homoserine → ADP + H+ + O-phosphonato-L-homoserine(2-)  (cytosol)
   Genes: 760887.3.1377_6.peg

6. Threonine Synthase (THRS), EC 4.2.3.1
   H2O + O-phosphonato-L-homoserine(2-) → phosphate + L-threonine  (cytosol)
   Genes: 760887.3.2062.peg

7. L-Threonine Deaminase (THRD_L), EC 4.3.1.19
   L-threonine → 2-Oxobutanoate + Ammonium  (cytosol)
   Genes: 760887.3.499_3.peg

8. 3-Phospho-D-glycerateNAD+ 2-oxidoreductase (PGCDr), EC 1.1.1.95
   3-Phospho-D-glycerate + NAD+ ⇌ 3-phosphonatooxypyruvate(3-) + H+ + NADH  (cytosol)

9. Phosphoserine Transaminase (PSERT), EC 2.6.1.52
   3-phosphonatooxypyruvate(3-) + L-glutamate → 2-Oxoglutarate + O-Phospho-L-serine  (cytosol)

10. Phosphoserine Phosphatase (L-Serine) (PSP_L), EC 3.1.3.3
   H2O + O-Phospho-L-serine → phosphate + L-serine  (cytosol)
   Genes: 760887.3.1169_4.peg or 760887.3.1170_4.peg

11. Glycine Hydroxymethyltransferase, Reversible (GHMT2r), EC 2.1.2.1
   L-serine + 5,6,7,8-Tetrahydrofolate ⇌ Glycine + H2O + 5,10-Methylenetetrahydrofolate  (cytosol)
   Genes: 760887.3.1061.peg